One subsystem of Path2Models BMID000000141309, a genome-scale metabolic model of Escherichia coli O157:H7 str. Sakai: 4 reactions and 3 genes.
The model assigns no subsystems; reactions are grouped by the KEGG pathway of their KEGG reaction, so a group may be only a fragment of its pathway. Arrows are two-way because the pipeline did not curate directions.

- H2O + lactosyl-N-acylsphingosine <=> D-galactosyl-N-acylsphingosine + D-galactopyranose in the intracellular. Digalactosylceramide galactohydrolase (EC 3.2.1.22), encoded by ECs5101.
- 2 H(+) + D-galactosyl-N-acylsphingosine + sulfate <=> galactosylceramide sulfate + H2O in the intracellular. Sulfatide sulfohydrolase (EC 3.1.6.1, 3.1.6.8), encoded by ECs4731.
- H2O + lactosyl-N-acylsphingosine <=> beta-D-glucosyl-(1<->1)-ceramide + D-galactopyranose in the intracellular. R06099 (EC 3.2.1.23), encoded by ECs0397.
- H(+) + UDP + lactosyl-N-acylsphingosine <=> beta-D-glucosyl-(1<->1)-ceramide + UDP-alpha-D-galactose in the intracellular. UDP-galactose:beta-D-glucosyl-(1<->1)-ceramide beta-1,4-galactosyltransferase (EC 2.4.1.274, 2.4.1.275), encoded by ECs0397.

Subsystem: Sphingolipid metabolism